Cardiolipin Biosynthesis CL(16:0/18:1(11Z)/20:0/20:1(13Z)) (SMP0081098, PW082114)

Organism: Arabidopsis thaliana
Category: Metabolite Pathway / Metabolic

Summary:
Cardiolipin (CL) is an important component of the inner mitochondrial membrane, and it is essential for the optimal function of numerous enzymes that are involved in mitochondrial energy metabolism (Wikipedia). Cardiolipin biosynthesis occurs mainly in the mitochondria. All membrane-localized enzymes are coloured dark green in the image. First, dihydroxyacetone phosphate (or glycerone phosphate) from glycolysis is used by the chloroplastic enzyme glycerol-3-phosphate dehydrogenase [NAD(+)] to synthesize sn-glycerol 3-phosphate. Second, the mitochondrial enzyme glycerol-3-phosphate acyltransferase esterifies an acyl-group to the sn-1 position of sn-glycerol 3-phosphate to form 1-acyl-sn-glycerol 3-phosphate (lysophosphatidic acid or LPA). Third, the enzyme 1-acyl-sn-glycerol-3-phosphate acyltransferase converts LPA into phosphatidic acid (PA or 1,2-diacyl-sn-glycerol 3-phosphate) by esterifying an acyl-group to the sn-2 position of the glycerol backbone. PA is then transferred to the inner mitochondrial membrane to continue cardiolipin synthesis. Fourth, magnesium-dependent phosphatidate cytidylyltransferase catalyzes the conversion of PA into CDP-diacylglycerol. Fifth, CDP-diacylglycerol--glycerol-3-phosphate 3-phosphatidyltransferase synthesizes phosphatidylglycerophosphate (PGP). Sixth, phosphatidylglycerophosphatase and protein-tyrosine phosphatase dephosphorylates PGP to form phosphatidylglycerol (PG). Last, cardiolipin synthase catalyzes the synthesis of cardiolipin by transferring a phosphatidyl group from a second CDP-diacylglycerol to PG. It requires a divalent metal cation cofactor.

Proteins:
Cardiolipin synthase (CMP-forming), mitochondrial (CLS, Q93YW7); Phosphatidate cytidylyltransferase 1 (CDS1, O04928); 1-acyl-sn-glycerol-3-phosphate acyltransferase 3 (LPAT3, Q9SYC8); Putative dual specificity protein phosphatase DSP8 (AT2G35680, Q9ZQP1); glycerol-3-phosphate acyltransferase 1 (GPAT1, Q9SHJ5); CDP-diacylglycerol--glycerol-3-phosphate 3-phosphatidyltransferase 1, chloroplastic (PGP1, O80952); Glycerol-3-phosphate dehydrogenase [NAD(+)] 1, chloroplastic (DHAPRD, Q9SCX9)

Metabolites:
CDP-DG(16:0/18:1(11Z)); CDP-DG(20:0/20:1(13Z)); CL(16:0/18:1(11Z)/20:0/20:1(13Z)); Coenzyme A; Cytidine monophosphate; Cytidine triphosphate; Dihydroxyacetone phosphate; Glycerol 3-phosphate; Hydrogen Ion; LPA(16:0/0:0); NAD; NADH; PA(16:0/18:1(11Z)); PG(16:0/18:1(11Z)); PGP(16:0/18:1(11Z)); Palmityl-CoA; Phosphate; Pyrophosphate; Water; cis-Vaccenoyl-CoA

Reactions:
1. NADH + Dihydroxyacetone phosphate + Hydrogen Ion => NAD + Glycerol 3-phosphate; catalyst: Glycerol-3-phosphate dehydrogenase [NAD(+)], chloroplastic (DHAPRD)
2. Palmityl-CoA + Glycerol 3-phosphate => Coenzyme A + LPA(16:0/0:0); catalyst: glycerol-3-phosphate acyltransferase 1 (GPAT1)
3. LPA(16:0/0:0) + cis-Vaccenoyl-CoA => Coenzyme A + PA(16:0/18:1(11Z)); catalyst: 1-acyl-sn-glycerol-3-phosphate acyltransferase 3 (LPAT3)
4. Transport: PA(16:0/18:1(11Z)) [Mitochondrial Outer Membrane] => PA(16:0/18:1(11Z)) [Mitochondrial Inner Membrane]
5. Cytidine triphosphate + PA(16:0/18:1(11Z)) => CDP-DG(16:0/18:1(11Z)) + Pyrophosphate; catalyst: Phosphatidate cytidylyltransferase 1 (CDS1); EC 2.7.7.41
6. CDP-DG(16:0/18:1(11Z)) + Glycerol 3-phosphate => Cytidine monophosphate + PGP(16:0/18:1(11Z)); catalyst: CDP-diacylglycerol--glycerol-3-phosphate 3-phosphatidyltransferase 1, chloroplastic (PGP1); EC 2.7.8.5
7. Water + PGP(16:0/18:1(11Z)) => PG(16:0/18:1(11Z)) + Phosphate; catalyst: Putative dual specificity protein phosphatase DSP8 (AT2G35680)
8. CDP-DG(20:0/20:1(13Z)) + PG(16:0/18:1(11Z)) => Cytidine monophosphate + CL(16:0/18:1(11Z)/20:0/20:1(13Z)); catalyst: Cardiolipin synthase (CMP-forming), mitochondrial (CLS)

Linked pathways:
Glycolysis via Dihydroxyacetone phosphate

References:
PMID 22409430, PMID 22303259, PMID 9628582, PMID 27862469, PMID 14593172, PMID 12897259, PMID 11130712, PMID 14993207, PMID 9085581, PMID 12068104, PMID 10617197